Pathway: Glyoxylate and dicarboxylate metabolism - Escherichia coli O127:H6 E2348/69 (EPEC)
KEGG pathway ecg00630
Organism: Escherichia coli O127:H6 E2348/69 (EPEC) (Prokaryotes > Bacteria > Enterobacteria > Escherichia)
Derived from the reference map by orthology, which does not show that the pathway is active here.
Class: Metabolism > Carbohydrate metabolism

Glyoxylate cycle (module M00012, complete in this genome):
(1) Acetyl-CoA + Oxaloacetate <=> Citrate. Citrate + CoA <=> Acetyl-CoA + H2O + Oxaloacetate (R00351, EC 2.3.3.1). Catalysed by citrate synthase: gltA (E2348C_0600).
(2) Citrate <=> cis-Aconitate. Citrate <=> cis-Aconitate + H2O (R01325, EC 4.2.1.3). Catalysed by aconitate hydratase: ybhJ (E2348C_0648), acnA (E2348C_1468); aconitate hydratase 2 / 2-methylisocitrate dehydratase: acnB (E2348C_0121).
(3) cis-Aconitate <=> Isocitrate. Isocitrate <=> cis-Aconitate + H2O (R01900, EC 4.2.1.3). Catalysed by aconitate hydratase: ybhJ, acnA; aconitate hydratase 2 / 2-methylisocitrate dehydratase: acnB.
(4) Isocitrate => Glyoxylate. Isocitrate <=> Succinate + Glyoxylate (R00479, EC 4.1.3.1). Catalysed by isocitrate/methylisocitrate lyase: aceA (E2348C_4318).
(5) Acetyl-CoA + Glyoxylate <=> (S)-Malate. (S)-Malate + CoA <=> Acetyl-CoA + H2O + Glyoxylate (R00472, EC 2.3.3.9). Catalysed by malate synthase: aceB (E2348C_4317), glcB (E2348C_3255).
(6) (S)-Malate <=> Oxaloacetate. (S)-Malate + NAD+ <=> Oxaloacetate + NADH + H+ (R00342, EC 1.1.1.37). Catalysed by malate dehydrogenase: mdh (E2348C_3507).

Further reactions:
  Acetyl-CoA => Acetoacetyl-CoA. 2 Acetyl-CoA <=> CoA + Acetoacetyl-CoA (R00238, EC 2.3.1.9). Catalysed by acetyl-CoA C-acetyltransferase: yqeF (E2348C_3115), atoB (E2348C_2369).
  2-Phosphoglycolate => Glycolate. 2-Phosphoglycolate + H2O <=> Glycolate + Orthophosphate (R01334, EC 3.1.3.18). Catalysed by phosphoglycolate phosphatase: gph (E2348C_3629).
  Glycolate + Oxygen <=> Glyoxylate + Hydrogen peroxide (R00475, EC 1.1.3.15). Catalysed by glycolate dehydrogenase FAD-linked subunit: glcD (E2348C_3259); glycolate dehydrogenase FAD-binding subunit: glcE (E2348C_3258); glycolate dehydrogenase iron-sulfur subunit: glcF (E2348C_3257).
  Hydrogen peroxide => Oxygen. 2 Hydrogen peroxide <=> Oxygen + 2 H2O (R00009, EC 1.11.1.6). Catalysed by catalase: katE (E2348C_1860).
  Glycine => L-Serine. 5,10-Methylenetetrahydrofolate + Glycine + H2O <=> Tetrahydrofolate + L-Serine (R00945, EC 2.1.2.1). Catalysed by glycine hydroxymethyltransferase: glyA (E2348C_2828).
  Hydroxypyruvate => D-Glycerate. D-Glycerate + NAD+ <=> Hydroxypyruvate + NADH + H+ (R01388, EC 1.1.1.81). Catalysed by glyoxylate/hydroxypyruvate/2-ketogluconate reductase: ghrB (E2348C_3805); glyoxylate/hydroxypyruvate reductase: ghrA (E2348C_1123).
  Hydroxypyruvate => D-Glycerate. D-Glycerate + NADP+ <=> Hydroxypyruvate + NADPH + H+ (R01392, EC 1.1.1.79, 1.1.1.81). Catalysed by glyoxylate/hydroxypyruvate/2-ketogluconate reductase: ghrB; glyoxylate/hydroxypyruvate reductase: ghrA.
  Glycine => Ammonia. Glycine + Tetrahydrofolate + NAD+ <=> 5,10-Methylenetetrahydrofolate + Ammonia + CO2 + NADH + H+ (R01221, EC 1.4.1.27). Catalysed by glycine cleavage system P protein (glycine dehydrogenase): gcvP (E2348C_3155); dihydrolipoyl dehydrogenase: E2348C_4372, lpd (E2348C_0119); glycine cleavage system T protein (aminomethyltransferase): gcvT (E2348C_3157); glycine cleavage system H protein: gcvH (E2348C_3156).
  L-Glutamate => L-threo-3-Methylaspartate. L-threo-3-Methylaspartate <=> L-Glutamate (R00262, EC 5.4.99.1). Catalysed by methylaspartate mutase sigma subunit: E2348C_0612.
  Glyoxylate => 2-Hydroxy-3-oxopropanoate. 2 Glyoxylate <=> 2-Hydroxy-3-oxopropanoate + CO2 (R00013, EC 4.1.1.47). Catalysed by tartronate-semialdehyde synthase: gcl (E2348C_0441).
  Formate <=> CO2. Formate + NAD+ <=> H+ + CO2 + NADH (R00519, EC 1.17.1.9). Catalysed by formate dehydrogenase major subunit: fdoG (E2348C_4197); formate dehydrogenase iron-sulfur subunit: fdoH (E2348C_4196); formate dehydrogenase subunit gamma: fdoI (E2348C_4195).
  Oxalyl-CoA => Formyl-CoA. Oxalyl-CoA <=> Formyl-CoA + CO2 (R01908, EC 4.1.1.8). Catalysed by oxalyl-CoA decarboxylase: oxc (E2348C_2566).
  Formyl-CoA => Oxalyl-CoA + Formate. Formyl-CoA + Oxalate <=> Formate + Oxalyl-CoA (R07290, EC 2.8.3.16). Catalysed by formyl-CoA transferase: frc (E2348C_2567).
  Glycolaldehyde <=> Glycolate. Glycolaldehyde + NAD+ + H2O <=> Glycolate + NADH + H+ (R01333, EC 1.2.1.21). Catalysed by lactaldehyde dehydrogenase / glycolaldehyde dehydrogenase: aldA (E2348C_1553).
  Glycolate <=> Glyoxylate. Glycolate + NADP+ <=> Glyoxylate + NADPH + H+ (R00465, EC 1.1.1.79). Catalysed by glyoxylate/hydroxypyruvate/2-ketogluconate reductase: ghrB; glyoxylate/hydroxypyruvate reductase: ghrA.
  Glycolate => Glyoxylate. Glycolate + Acceptor <=> Glyoxylate + Reduced acceptor (R00476, EC 1.1.99.14). Catalysed by glycolate dehydrogenase FAD-linked subunit: glcD; glycolate dehydrogenase FAD-binding subunit: glcE; glycolate dehydrogenase iron-sulfur subunit: glcF.
  L-Glutamate => L-Glutamine. ATP + L-Glutamate + Ammonia <=> ADP + Orthophosphate + L-Glutamine (R00253, EC 6.3.1.2). Catalysed by glutamine synthetase: glnA (E2348C_4176).
  Hydroxypyruvate <=> 2-Hydroxy-3-oxopropanoate (R01394, EC 5.3.1.22). Catalysed by hydroxypyruvate isomerase: hyi (E2348C_0442).
  D-Glycerate <=> 2-Hydroxy-3-oxopropanoate. D-Glycerate + NAD+ <=> 2-Hydroxy-3-oxopropanoate + NADH + H+ (R01745, EC 1.1.1.60). Catalysed by 2-hydroxy-3-oxopropionate reductase: glxR (E2348C_0443), garR (E2348C_3411).
  D-Glycerate <=> 2-Hydroxy-3-oxopropanoate. D-Glycerate + NADP+ <=> 2-Hydroxy-3-oxopropanoate + NADPH + H+ (R01747, EC 1.1.1.60). Catalysed by 2-hydroxy-3-oxopropionate reductase: glxR, garR.
  D-Glycerate => 2-Phospho-D-glycerate. D-Glycerate + ATP <=> 2-Phospho-D-glycerate + ADP (R08572, EC 2.7.1.165). Catalysed by glycerate 2-kinase: garK (E2348C_3410), glxK (E2348C_0447).
  Acetate => Acetyl-CoA. ATP + Acetate + CoA <=> AMP + Diphosphate + Acetyl-CoA (R00235, EC 6.2.1.1). Catalysed by acetyl-CoA synthetase: acs (E2348C_4392).
  (R,R)-Tartaric acid <=> Oxaloacetate. (R,R)-Tartaric acid <=> Oxaloacetate + H2O (R00339, EC 4.2.1.32). Catalysed by L(+)-tartrate dehydratase alpha subunit: ttdA (E2348C_3354); L(+)-tartrate dehydratase beta subunit: ttdB (E2348C_3355).
  4-Hydroxy-2-oxoglutarate <=> Pyruvate + Glyoxylate (R00470, EC 4.1.3.42). Catalysed by 2-dehydro-3-deoxyphosphogluconate aldolase / (4S)-4-hydroxy-2-oxoglutarate aldolase: eda (E2348C_1975).
  N-Formylderivatives => Formate. 10-Formyltetrahydrofolate + H2O <=> Formate + Tetrahydrofolate (R00944, EC 3.5.1.10). Catalysed by formyltetrahydrofolate deformylase: purU (E2348C_1359).
  Ethylene glycol <=> Glycolaldehyde. Ethylene glycol + NAD+ <=> Glycolaldehyde + NADH + H+ (R01781, EC 1.1.1.77). Catalysed by lactaldehyde reductase: fucO (E2348C_3066).

Compounds on the reference map, across all species:
Oxygen; CO2; Ammonia; Pyruvate; Acetyl-CoA; L-Glutamate; 2-Oxoglutarate; Hydrogen peroxide; Acetate; Oxaloacetate; Glycine; Succinate; Glyoxylate; Formate; L-Glutamine; L-Serine; Succinyl-CoA; Propanoyl-CoA; Glycerone phosphate; Butanoyl-CoA; (S)-Malate; Citrate; Glycolate; Hydroxypyruvate; 3-Phospho-D-glycerate; Oxalate; D-Glycerate; Glycolaldehyde; Isocitrate; Oxalyl-CoA; Acetoacetyl-CoA; cis-Aconitate; meso-Tartaric acid; 2-Phospho-D-glycerate; (S)-Methylmalonyl-CoA; Formyl-CoA; Crotonoyl-CoA; Pentanoyl-CoA; (R,R)-Tartaric acid; Dihydroxyfumarate; 2-Phosphoglycolate; 4-Hydroxy-2-oxoglutarate; 2-Hydroxy-3-oxopropanoate; D-Ribulose 1,5-bisphosphate; (R)-Methylmalonyl-CoA; Ethylene glycol; Mesaconate; 3-Ethylmalate; 3-Oxalomalate; 3-Propylmalate; Formyl phosphate; 2-Hydroxy-3-oxoadipate; 2-Hydroxy-3-oxosuccinate; trans-2,3-Epoxysuccinate; (R)-3-Hydroxybutanoyl-CoA; L-threo-3-Methylaspartate; L-Malyl-CoA; L-erythro-3-Methylmalyl-CoA; 2-Methylfumaryl-CoA; N-Formylderivatives; (2S)-Ethylmalonyl-CoA; (2S)-Methylsuccinyl-CoA; (2R)-Ethylmalonyl-CoA; D-Ribulose 1-phosphate

Modules complete in this genome:
  Glyoxylate cycle (M00012)
  Glycine cleavage system (M00621)

Related pathways:
  Glycolysis / Gluconeogenesis; Citrate cycle (TCA cycle); Pentose phosphate pathway; Ascorbate and aldarate metabolism; Fatty acid degradation; Purine metabolism; Alanine, aspartate and glutamate metabolism; Glycine, serine and threonine metabolism; Pyruvate metabolism; Carbon fixation by Calvin cycle; Vitamin B6 metabolism; Nitrogen metabolism
